AGORA2 Clostridium colicanis DSM 13634: Glycine, serine, alanine, and threonine metabolism
Organism: Clostridium colicanis DSM 13634
11 reactions and 13 genes.

- L-aspartate + ATP -> 4-Phospho-L-aspartate + ADP in the cytosol. aspartate kinase, irreversible, encoded by CLCOL_RS06180 or CLCOL_RS02510.
- L-Aspartate 4-semialdehyde + Nicotinamide adenine dinucleotide phosphate + hydrogenphosphate <-> 4-Phospho-L-aspartate + proton + Nicotinamide adenine dinucleotide phosphate - reduced in the cytosol. aspartate-semialdehyde dehydrogenase (EC 1.2.1.11), encoded by CLCOL_RS00710. MetaNetX MNXR832.
- L-homoserine + Nicotinamide adenine dinucleotide <-> L-Aspartate 4-semialdehyde + proton + Nicotinamide adenine dinucleotide - reduced in the cytosol. homoserine dehydrogenase (NADH) (EC 1.1.1.3), encoded by CLCOL_RS12255 or CLCOL_RS06460. MetaNetX MNXR3044.
- L-homoserine + Nicotinamide adenine dinucleotide phosphate <-> L-Aspartate 4-semialdehyde + proton + Nicotinamide adenine dinucleotide phosphate - reduced in the cytosol. homoserine dehydrogenase (NADPH) (EC 1.1.1.3), encoded by CLCOL_RS12255 or CLCOL_RS06460. MetaNetX MNXR3045.
- ATP + L-homoserine -> ADP + proton + O-phosphonato-L-homoserine(2-) in the cytosol. homoserine kinase (EC 2.7.1.39), encoded by CLCOL_RS06470. Rhea 13988; KEGG R01771; MetaNetX MNXR100737.
- Water + O-phosphonato-L-homoserine(2-) -> hydrogenphosphate + L-threonine in the cytosol. Threonine Synthase (EC 4.2.3.1), encoded by CLCOL_RS06465. KEGG R01466; MetaNetX MNXR104846.
- L-threonine -> 2-Oxobutanoate + Ammonium in the cytosol. L-Threonine Deaminase (EC 4.3.1.19), encoded by CLCOL_RS09600. KEGG R00996; MetaNetX MNXR104714.
- 3-Phospho-D-glycerate + Nicotinamide adenine dinucleotide <-> 3-phosphonatooxypyruvate(3-) + proton + Nicotinamide adenine dinucleotide - reduced in the cytosol. 3-Phospho-D-glycerateNAD+ 2-oxidoreductase (EC 1.1.1.95), encoded by CLCOL_RS04340. MetaNetX MNXR4184.
- Water + O-Phospho-L-serine -> hydrogenphosphate + L-serine in the cytosol. Phosphoserine Phosphatase (L-Serine) (EC 3.1.3.3), encoded by CLCOL_RS07095 or CLCOL_RS00145. Rhea 21211; KEGG R00582; MetaNetX MNXR103260.
- L-serine + 5,6,7,8-Tetrahydrofolate <-> Glycine + Water + 5,10-Methylenetetrahydrofolate in the cytosol. Glycine Hydroxymethyltransferase, Reversible (EC 2.1.2.1), encoded by CLCOL_RS00160. Rhea 15484; KEGG R00945; MetaNetX MNXR100142.
- Water + O2 + Sarcosine -> formaldehyde + Glycine + Hydrogen peroxide in the cytosol. sarcosine oxidase (EC 1.5.3.1), encoded by unknown gene and CLCOL_RS05305. MetaNetX MNXR4772.

Genes: CLCOL_RS00710, CLCOL_RS06180, CLCOL_RS02510, CLCOL_RS00160, CLCOL_RS12255, CLCOL_RS06460, CLCOL_RS06470, CLCOL_RS04340, CLCOL_RS07095, CLCOL_RS00145, CLCOL_RS05305, CLCOL_RS09600, CLCOL_RS06465